Pathway: Biosynthesis of secondary metabolites - Lichenihabitans sp. PAMC28606 (part 2 of 3)
KEGG pathway liz01110
Organism: Lichenihabitans sp. PAMC28606 (Prokaryotes > Bacteria > Alphaproteobacteria > Lichenihabitans)
Projected from a reference pathway through KEGG orthologs, so not all of it need apply to this organism.

[Glyoxylate cycle (module M00012, partly present)]
2) Citrate <=> cis-Aconitate. Citrate <=> cis-Aconitate + H2O (R01325, EC 4.2.1.3). Catalysed by aconitate hydratase: acnA (LGH83_12315).
3) cis-Aconitate <=> Isocitrate. Isocitrate <=> cis-Aconitate + H2O (R01900, EC 4.2.1.3). Catalysed by aconitate hydratase: acnA.
4) Isocitrate <=> Glyoxylate. Reaction R00479. No gene is listed for this step.
5) Acetyl-CoA + Glyoxylate <=> (S)-Malate. (S)-Malate + CoA <=> Acetyl-CoA + H2O + Glyoxylate (R00472, EC 2.3.3.9). Catalysed by malate synthase: LGH83_01785.
6) (S)-Malate <=> Oxaloacetate. (S)-Malate + NAD+ <=> Oxaloacetate + NADH + H+ (R00342, EC 1.1.1.37). Catalysed by malate dehydrogenase: mdh (LGH83_13040).

[Ubiquinone biosynthesis, prokaryotes, chorismate (+ polyprenyl-PP) => ubiquinol (module M00117, partly present)]
1) Chorismate <=> 4-Hydroxybenzoate. Reaction R01302. No gene is listed for this step.
2) 4-Hydroxybenzoate + all-trans-Polyprenyl diphosphate <=> 4-Hydroxy-3-polyprenylbenzoate. all-trans-Polyprenyl diphosphate + 4-Hydroxybenzoate <=> 4-Hydroxy-3-polyprenylbenzoate + Diphosphate (R05000, EC 2.5.1.39). Catalysed by 4-hydroxybenzoate polyprenyltransferase: ubiA (LGH83_12950).
3) 4-Hydroxy-3-polyprenylbenzoate <=> 2-Polyprenylphenol. Reaction R04985. No gene is listed for this step.
4) 2-Polyprenylphenol <=> 2-Polyprenyl-6-hydroxyphenol. Reaction R08768. No gene is listed for this step.
5) 2-Polyprenyl-6-hydroxyphenol <=> 2-Polyprenyl-6-methoxyphenol. 2-Polyprenyl-6-hydroxyphenol + S-Adenosyl-L-methionine <=> 2-Polyprenyl-6-methoxyphenol + S-Adenosyl-L-homocysteine (R08769, EC 2.1.1.222). Catalysed by 2-polyprenyl-6-hydroxyphenyl methylase / 3-demethylubiquinone-9 3-methyltransferase: ubiG (LGH83_00485).
6) 2-Polyprenyl-6-methoxyphenol <=> 2-Methoxy-6-all-trans-polyprenyl-1,4-benzoquinol. 2-Polyprenyl-6-methoxyphenol + Oxygen <=> 2-Methoxy-6-all-trans-polyprenyl-1,4-benzoquinol + H2O (R12658, EC 1.14.13.-). Catalysed by 2-octaprenyl-6-methoxyphenol hydroxylase: LGH83_04325, LGH83_17385.
7) 2-Methoxy-6-all-trans-polyprenyl-1,4-benzoquinol <=> 5-Methoxy-2-methyl-3-(all-trans-polyprenyl)benzene-1,4-diol. S-Adenosyl-L-methionine + 2-Methoxy-6-all-trans-polyprenyl-1,4-benzoquinol <=> S-Adenosyl-L-homocysteine + 5-Methoxy-2-methyl-3-(all-trans-polyprenyl)benzene-1,4-diol (R09737, EC 2.1.1.201). Catalysed by demethylmenaquinone methyltransferase / 2-methoxy-6-polyprenyl-1,4-benzoquinol methylase: ubiE (LGH83_18715).
8) 5-Methoxy-2-methyl-3-(all-trans-polyprenyl)benzene-1,4-diol <=> 3-Demethylubiquinol. Reaction R12067. No gene is listed for this step.
9) 3-Demethylubiquinol <=> Ubiquinol. S-Adenosyl-L-methionine + 3-Demethylubiquinol <=> S-Adenosyl-L-homocysteine + Ubiquinol (R12657, EC 2.1.1.64). Catalysed by 2-polyprenyl-6-hydroxyphenyl methylase / 3-demethylubiquinone-9 3-methyltransferase: ubiG.

[Ornithine-ammonia cycle (module M00978, partly present)]
1) Ammonia <=> L-Glutamine. ATP + L-Glutamate + Ammonia <=> ADP + Orthophosphate + L-Glutamine (R00253, EC 6.3.1.2). Catalysed by glutamine synthetase: glnA (LGH83_02725), glnT (LGH83_08105), LGH83_16650.
2) L-Glutamine <=> Carbamoyl phosphate. 2 ATP + L-Glutamine + HCO3- + H2O <=> 2 ADP + Orthophosphate + L-Glutamate + Carbamoyl phosphate (R00575, EC 6.3.5.5). Catalysed by carbamoyl-phosphate synthase large subunit: carB (LGH83_10345); carbamoyl-phosphate synthase small subunit: carA (LGH83_13290).
3) Carbamoyl phosphate <=> L-Citrulline. Carbamoyl phosphate + L-Ornithine <=> Orthophosphate + L-Citrulline (R01398, EC 2.1.3.3). Catalysed by ornithine carbamoyltransferase: argF (LGH83_09680).
4) L-Citrulline <=> N-(L-Arginino)succinate. ATP + L-Citrulline + L-Aspartate <=> AMP + Diphosphate + N-(L-Arginino)succinate (R01954, EC 6.3.4.5). Catalysed by argininosuccinate synthase: LGH83_10070.
5) N-(L-Arginino)succinate <=> L-Arginine. N-(L-Arginino)succinate <=> Fumarate + L-Arginine (R01086, EC 4.3.2.1). Catalysed by argininosuccinate lyase: argH (LGH83_05650).
6) L-Arginine <=> CO2 + Ammonia. Reaction R13308. No gene is listed for this step.

[Pantothenate biosynthesis, valine/L-aspartate => pantothenate (module M00119, partly present)]
1) L-Valine <=> 3-Methyl-2-oxobutanoic acid. Reaction R01214 (LGH83_14540, LGH83_15760), as in step 5 of module M00019.
2) 3-Methyl-2-oxobutanoic acid <=> 2-Dehydropantoate. 5,10-Methylenetetrahydrofolate + 3-Methyl-2-oxobutanoic acid + H2O <=> Tetrahydrofolate + 2-Dehydropantoate (R01226, EC 2.1.2.11). Catalysed by 3-methyl-2-oxobutanoate hydroxymethyltransferase: panB (LGH83_03805).
3) 2-Dehydropantoate <=> (R)-Pantoate. (R)-Pantoate + NADP+ <=> 2-Dehydropantoate + NADPH + H+ (R02472, EC 1.1.1.169). Catalysed by 2-dehydropantoate 2-reductase: LGH83_08765, LGH83_14900.
4) New starting compound: L-Aspartate <=> beta-Alanine. Reaction R00489. No gene is listed for this step.
5) (R)-Pantoate + beta-Alanine <=> Pantothenate. ATP + (R)-Pantoate + beta-Alanine <=> AMP + Diphosphate + Pantothenate (R02473, EC 6.3.2.1). Catalysed by pantoate--beta-alanine ligase: panC (LGH83_01955).

[C10-C20 isoprenoid biosynthesis, bacteria (module M00364, partly present)]
1) Dimethylallyl diphosphate + Isopentenyl diphosphate <=> Geranyl diphosphate. Dimethylallyl diphosphate + Isopentenyl diphosphate <=> Diphosphate + Geranyl diphosphate (R01658, EC 2.5.1.1). Catalysed by farnesyl diphosphate synthase: LGH83_12715; geranylgeranyl diphosphate synthase, type I: LGH83_10630.
2) Geranyl diphosphate + Isopentenyl diphosphate <=> trans,trans-Farnesyl diphosphate. Geranyl diphosphate + Isopentenyl diphosphate <=> Diphosphate + trans,trans-Farnesyl diphosphate (R02003, EC 2.5.1.10). Catalysed by farnesyl diphosphate synthase: LGH83_12715; geranylgeranyl diphosphate synthase, type I: LGH83_10630.
3) trans,trans-Farnesyl diphosphate + Isopentenyl diphosphate <=> Geranylgeranyl diphosphate. trans,trans-Farnesyl diphosphate + Isopentenyl diphosphate <=> Diphosphate + Geranylgeranyl diphosphate (R02061, EC 2.5.1.29). Catalysed by geranylgeranyl diphosphate synthase, type I: LGH83_10630.

[Zeaxanthin biosynthesis, lycopene => beta-carotene => zeaxanthin (module M01045, partly present)]
1) Lycopene <=> gamma-Carotene (R05341, EC 5.5.1.19). Catalysed by lycopene beta-cyclase: LGH83_10615.
2) gamma-Carotene <=> beta-Carotene (R03824, EC 5.5.1.19). Catalysed by lycopene beta-cyclase: LGH83_10615.
3) beta-Carotene <=> beta-Cryptoxanthin. Reaction R07558. No gene is listed for this step.
4) beta-Cryptoxanthin <=> Zeaxanthin. Reaction R07559. No gene is listed for this step.

[Further reactions]
  Acetyl-CoA <=> Acetoacetyl-CoA. 2 Acetyl-CoA <=> CoA + Acetoacetyl-CoA (R00238, EC 2.3.1.9). Catalysed by acetyl-CoA C-acetyltransferase: LGH83_07010, LGH83_12365.
  (5S,6S)-6-Amino-5-hydroxycyclohexa-1,3-diene-1-carboxylate <=> (1R,6S)-6-Amino-5-oxocyclohex-2-ene-1-carboxylate (R09707, EC 5.3.3.17). Catalysed by trans-2,3-dihydro-3-hydroxyanthranilate isomerase: LGH83_08355, LGH83_12345.
  2-Phosphoglycolate <=> Glycolate. 2-Phosphoglycolate + H2O <=> Glycolate + Orthophosphate (R01334, EC 3.1.3.18). Catalysed by phosphoglycolate phosphatase: LGH83_00695, LGH83_02035.
  Glycolate + Oxygen <=> Glyoxylate + Hydrogen peroxide (R00475, EC 1.1.3.15). Catalysed by glycolate dehydrogenase FAD-linked subunit: LGH83_17645; glycolate dehydrogenase FAD-binding subunit: glcE (LGH83_17650); glycolate dehydrogenase iron-sulfur subunit: glcF (LGH83_17655).
  Hydrogen peroxide <=> Oxygen. 2 Hydrogen peroxide <=> Oxygen + 2 H2O (R00009, EC 1.11.1.6). Catalysed by catalase: LGH83_00300, LGH83_15980, LGH83_19630.
  Glycine <=> L-Serine. 5,10-Methylenetetrahydrofolate + Glycine + H2O <=> Tetrahydrofolate + L-Serine (R00945, EC 2.1.2.1). Catalysed by glycine hydroxymethyltransferase: LGH83_03135.
  Hydroxypyruvate <=> D-Glycerate. D-Glycerate + NAD+ <=> Hydroxypyruvate + NADH + H+ (R01388, EC 1.1.1.26, 1.1.1.81). Catalysed by glyoxylate reductase: LGH83_09070; glyoxylate/hydroxypyruvate reductase: LGH83_07890.
  Hydroxypyruvate <=> D-Glycerate. D-Glycerate + NADP+ <=> Hydroxypyruvate + NADPH + H+ (R01392, EC 1.1.1.79, 1.1.1.81). Catalysed by glyoxylate/hydroxypyruvate reductase: LGH83_07890.
  Glycine <=> Ammonia. Glycine + Tetrahydrofolate + NAD+ <=> 5,10-Methylenetetrahydrofolate + Ammonia + CO2 + NADH + H+ (R01221, EC 1.4.1.27). Catalysed by dihydrolipoyl dehydrogenase: lpdA (LGH83_03725), lpdA (LGH83_09670); glycine cleavage system T protein (aminomethyltransferase): LGH83_08115, LGH83_08185.
  Demethylmenaquinol <=> Menaquinol. Demethylmenaquinol + S-Adenosyl-L-methionine <=> Menaquinol + S-Adenosyl-L-homocysteine (R09736, EC 2.1.1.163). Catalysed by demethylmenaquinone methyltransferase / 2-methoxy-6-polyprenyl-1,4-benzoquinol methylase: ubiE.
  D-Fructose 6-phosphate <=> D-Mannose 6-phosphate. D-Mannose 6-phosphate <=> D-Fructose 6-phosphate (R00772, EC 5.3.1.8). Catalysed by mannose-1-phosphate guanylyltransferase / mannose-6-phosphate isomerase: LGH83_01050.
  D-Mannose 6-phosphate <=> D-Mannose 1-phosphate (R01818, EC 5.4.2.8). Catalysed by phosphomannomutase / phosphoglucomutase: LGH83_01055.
  D-Mannose 1-phosphate <=> GDP-mannose. GTP + D-Mannose 1-phosphate <=> Diphosphate + GDP-mannose (R00885, EC 2.7.7.13). Catalysed by mannose-1-phosphate guanylyltransferase / mannose-6-phosphate isomerase: LGH83_01050.
  L-Galactose <=> L-Galactono-1,4-lactone. L-Galactose + NAD+ <=> L-Galactono-1,4-lactone + NADH + H+ (R07675, EC 1.1.1.122). Catalysed by D-threo-aldose 1-dehydrogenase: LGH83_05975.
  Glycine <=> 5-Aminolevulinate. Succinyl-CoA + Glycine <=> 5-Aminolevulinate + CoA + CO2 (R00830, EC 2.3.1.37). Catalysed by 5-aminolevulinate synthase: hemA (LGH83_10210).
  Anthraniloyl-CoA <=> 2-Methylquinolin-4-ol. Anthraniloyl-CoA + 2 Malonyl-CoA <=> 2-Methylquinolin-4-ol + 3 CO2 + 3 CoA (R12049, EC 2.3.1.-). Catalysed by acyl carrier protein: LGH83_03075, LGH83_13250.
  Indoleglycerol phosphate <=> Indole. Indoleglycerol phosphate <=> Indole + D-Glyceraldehyde 3-phosphate (R02340, EC 4.2.1.20). Catalysed by tryptophan synthase alpha chain: trpA; tryptophan synthase beta chain: trpB.
  L-Methionine <=> S-Adenosyl-L-methionine. Orthophosphate + Diphosphate + S-Adenosyl-L-methionine <=> ATP + L-Methionine + H2O (R00177, EC 2.5.1.6). Catalysed by S-adenosylmethionine synthetase: metK (LGH83_06530).
  delta-Carotene <=> alpha-Carotene (R06962, EC 5.5.1.19). Catalysed by lycopene beta-cyclase: LGH83_10615.
  Prephenate <=> Phenylpyruvate. Prephenate <=> Phenylpyruvate + H2O + CO2 (R01373, EC 4.2.1.51). Catalysed by prephenate dehydratase: LGH83_07785.
  Phenylpyruvate <=> L-Phenylalanine. L-Phenylalanine + 2-Oxoglutarate <=> Phenylpyruvate + L-Glutamate (R00694, EC 2.6.1.1, 2.6.1.9). Catalysed by aspartate aminotransferase: LGH83_15800; histidinol-phosphate aminotransferase: hisC.
  L-Arogenate <=> L-Tyrosine. L-Arogenate + NAD+ <=> L-Tyrosine + CO2 + NADH + H+ (R00732, EC 1.3.1.43). Catalysed by cyclohexadieny/prephenate dehydrogenase: LGH83_17325.
  L-Arogenate <=> L-Phenylalanine. L-Arogenate <=> L-Phenylalanine + H2O + CO2 (R00691, EC 4.2.1.51). Catalysed by prephenate dehydratase: LGH83_07785.
  L-Glutamate + L-Cysteine => gamma-L-Glutamyl-L-cysteine. ATP + L-Glutamate + L-Cysteine <=> ADP + Orthophosphate + gamma-L-Glutamyl-L-cysteine (R00894, EC 6.3.2.2). Catalysed by glutamate---cysteine ligase: LGH83_14605.
  trans,trans-Farnesyl diphosphate <=> di-trans,poly-cis-Undecaprenyl diphosphate. trans,trans-Farnesyl diphosphate + 8 Isopentenyl diphosphate <=> di-trans,poly-cis-Undecaprenyl diphosphate + 8 Diphosphate (R06447, EC 2.5.1.31). Catalysed by undecaprenyl diphosphate synthase: LGH83_04150.
  trans,trans-Farnesyl diphosphate <=> all-trans-Octaprenyl diphosphate. trans,trans-Farnesyl diphosphate + 5 Isopentenyl diphosphate <=> all-trans-Octaprenyl diphosphate + 5 Diphosphate (R09248, EC 2.5.1.90). Catalysed by octaprenyl-diphosphate synthase: LGH83_00920.
  S-Farnesyl protein <=> Protein C-terminal S-farnesyl-L-cysteine. S-Farnesyl protein + H2O <=> Protein C-terminal S-farnesyl-L-cysteine + Peptide (R09845, EC 3.4.24.84). Catalysed by STE24 endopeptidase: LGH83_11890.
  Acyl-carrier protein + Malonyl-CoA <=> Malonyl-[acyl-carrier protein]. Malonyl-CoA + Acyl-carrier protein <=> CoA + Malonyl-[acyl-carrier protein] (R01626, EC 2.3.1.39). Catalysed by [acyl-carrier-protein] S-malonyltransferase: fabD (LGH83_03085).
  Acetyl-CoA <=> Malonyl-CoA. ATP + Acetyl-CoA + HCO3- <=> ADP + Orthophosphate + Malonyl-CoA (R00742, EC 6.4.1.2). Catalysed by acetyl-CoA carboxylase, biotin carboxylase subunit: accC (LGH83_04275), LGH83_15340; acetyl-CoA carboxylase carboxyl transferase subunit alpha: LGH83_07565; acetyl-CoA carboxylase carboxyl transferase subunit beta: accD (LGH83_13175); acetyl-CoA carboxylase biotin carboxyl carrier protein: accB (LGH83_04270), LGH83_15335.
  Acetaldehyde <=> Acetate. Acetaldehyde + NAD+ + H2O <=> Acetate + NADH + H+ (R00710, EC 1.2.1.3). Catalysed by aldehyde dehydrogenase (NAD+): LGH83_11810, LGH83_14420.
  Acetate <=> Acetyl-CoA. ATP + Acetate + CoA <=> AMP + Diphosphate + Acetyl-CoA (R00235, EC 6.2.1.1). Catalysed by acetyl-CoA synthetase: LGH83_00410, acs (LGH83_18430).
  cis-beta-D-Glucosyl-2-hydroxycinnamate <=> cis-2-Hydroxycinnamate. cis-beta-D-Glucosyl-2-hydroxycinnamate + H2O <=> cis-2-Hydroxycinnamate + D-Glucose (R04998, EC 3.2.1.21). Catalysed by beta-glucosidase: LGH83_18790.
  Acetaldehyde <=> Acetate. Acetaldehyde + NADP+ + H2O <=> Acetate + NADPH + H+ (R00711, EC 1.2.1.-). Catalysed by aldehyde dehydrogenase: LGH83_14745.
  Malonyl-CoA <=> Dodecanoyl-[acyl-carrier protein]. Malonyl-CoA + Acetyl-CoA <=> Dodecanoyl-[acyl-carrier protein] (R11671). Catalysed by 3-oxoacyl-[acyl-carrier protein] reductase: fabG (LGH83_03080), LGH83_09220, LGH83_09320, LGH83_11355, LGH83_14255, LGH83_14905, LGH83_15275, LGH83_15280, LGH83_18250; enoyl-[acyl-carrier protein] reductase I: fabI (LGH83_01385), fabI (LGH83_05555); [acyl-carrier-protein] S-malonyltransferase: fabD.
  L-Aspartate <=> Oxaloacetate. L-Aspartate + 2-Oxoglutarate <=> Oxaloacetate + L-Glutamate (R00355, EC 2.6.1.1). Catalysed by aspartate aminotransferase: LGH83_15800.
  Phosphoenolpyruvate + Glycerone <=> Pyruvate + Glycerone phosphate (R01012, EC 2.7.1.121). Catalysed by phosphoenolpyruvate---glycerone phosphotransferase subunit DhaK: LGH83_16730.
  Pyruvate <=> Phosphoenolpyruvate. ATP + Pyruvate <=> ADP + Phosphoenolpyruvate (R00200, EC 2.7.1.40). Catalysed by pyruvate kinase: pyk (LGH83_09935).
  Pyruvate <=> Acetyl-CoA. Pyruvate + CoA + NAD+ <=> Acetyl-CoA + CO2 + NADH + H+ (R00209, EC 1.2.1.104). Catalysed by pyruvate dehydrogenase E1 component subunit alpha: pdhA (LGH83_03740); pyruvate dehydrogenase E1 component subunit beta: LGH83_03735; dihydrolipoyl dehydrogenase: lpdA; pyruvate dehydrogenase E2 component (dihydrolipoyllysine-residue acetyltransferase): LGH83_03730.
  Sinapyl alcohol <=> Syringyl lignin (R03919, EC 1.11.1.21). Catalysed by catalase-peroxidase: katG (LGH83_13330).
  L-Tyrosine <=> 3-(4-Hydroxyphenyl)pyruvate. L-Tyrosine + 2-Oxoglutarate <=> 3-(4-Hydroxyphenyl)pyruvate + L-Glutamate (R00734, EC 2.6.1.1, 2.6.1.9). Catalysed by aspartate aminotransferase: LGH83_15800; histidinol-phosphate aminotransferase: hisC.
  Coniferyl alcohol <=> Guaiacyl lignin (R02596, EC 1.11.1.21). Catalysed by catalase-peroxidase: katG.
  4-Coumaryl alcohol <=> p-Hydroxyphenyl lignin (R04007, EC 1.11.1.21). Catalysed by catalase-peroxidase: katG.
  all-trans-Neurosporene <=> beta-Zeacarotene (R04801, EC 5.5.1.19). Catalysed by lycopene beta-cyclase: LGH83_10615.
  Dimethylallyl diphosphate <=> tRNA containing 6-isopentenyladenosine. Dimethylallyl diphosphate + tRNA adenine <=> Diphosphate + tRNA containing 6-isopentenyladenosine (R01122, EC 2.5.1.75). Catalysed by tRNA dimethylallyltransferase: miaA (LGH83_09635).
  Dimethylallyl diphosphate <=> 1-Hydroxy-2-methyl-2-butenyl 4-diphosphate. Dimethylallyl diphosphate + 2 Oxidized ferredoxin + H2O <=> 1-Hydroxy-2-methyl-2-butenyl 4-diphosphate + 2 Reduced ferredoxin + 2 H+ (R08210, EC 1.17.7.4). Catalysed by 4-hydroxy-3-methylbut-2-en-1-yl diphosphate reductase: ispH.
  Menaquinone <=> Menaquinol. Menaquinone + H+ + NADH <=> Menaquinol + NAD+ (R02964, EC 1.6.5.2). Catalysed by NAD(P)H dehydrogenase (quinone): LGH83_08745; NAD(P)H dehydrogenase (quinone): LGH83_16620.
  Phylloquinol <=> Phylloquinone. Phylloquinone + NADH + H+ <=> Phylloquinol + NAD+ (R03816, EC 1.6.5.2). Catalysed by NAD(P)H dehydrogenase (quinone): LGH83_08745; NAD(P)H dehydrogenase (quinone): LGH83_16620.
  Diacetyl <=> (S)-Acetoin. Diacetyl + NADH + H+ <=> (S)-Acetoin + NAD+ (R09078, EC 1.1.1.304). Catalysed by meso-butanediol dehydrogenase / (S,S)-butanediol dehydrogenase / diacetyl reductase: LGH83_19035.
  2-Oxoglutarate <=> Succinyl-CoA. 2-Oxoglutarate + CoA + NAD+ <=> Succinyl-CoA + CO2 + NADH + H+ (R08549, EC 1.2.1.105). Catalysed by 2-oxoglutarate dehydrogenase E1 component: LGH83_13055; dihydrolipoyl dehydrogenase: lpdA; 2-oxoglutarate dehydrogenase E2 component (dihydrolipoamide succinyltransferase): odhB (LGH83_13060).
  L-Glutamate <=> 2-Oxoglutarate. 2 L-Glutamate + NADP+ <=> L-Glutamine + 2-Oxoglutarate + NADPH + H+ (R00114, EC 1.4.1.13). Catalysed by glutamate synthase (NADPH) large chain: gltB (LGH83_09430); glutamate synthase (NADPH) small chain: LGH83_09435.
  L-Glutamate <=> L-Glutamyl 5-phosphate. ATP + L-Glutamate <=> ADP + L-Glutamyl 5-phosphate (R00239, EC 2.7.2.11). Catalysed by glutamate 5-kinase: proB (LGH83_05930).
  L-Glutamate <=> N-Acetyl-L-glutamate. Acetyl-CoA + L-Glutamate <=> CoA + N-Acetyl-L-glutamate (R00259, EC 2.3.1.1). Catalysed by glutamate N-acetyltransferase / amino-acid N-acetyltransferase: argJ (LGH83_15515).
  N-Acetyl-L-glutamate <=> N-Acetyl-L-glutamate 5-phosphate. ATP + N-Acetyl-L-glutamate <=> ADP + N-Acetyl-L-glutamate 5-phosphate (R02649, EC 2.7.2.8). Catalysed by acetylglutamate kinase: argB (LGH83_01625).
  Uroporphyrinogen I <=> Coproporphyrinogen I. Uroporphyrinogen I <=> Coproporphyrinogen I + 4 CO2 (R04972, EC 4.1.1.37). Catalysed by uroporphyrinogen decarboxylase: hemE.
  Heme <=> Heme O. Heme + H2O + trans,trans-Farnesyl diphosphate <=> Heme O + Diphosphate (R07411, EC 2.5.1.141). Catalysed by heme o synthase: LGH83_07920.
  Heme O <=> Heme A. Heme O + H2O + 2 Acceptor <=> Heme A + 2 Reduced acceptor (R07412, EC 1.17.99.9). Catalysed by heme a synthase: LGH83_04085.
  Heme <=> Biliverdin-IX-delta. Heme + 3 Reduced acceptor + 3 Oxygen <=> Biliverdin-IX-delta + CO + Fe2+ + 3 Acceptor + 3 H2O (R11816, EC 1.14.99.58). Catalysed by heme oxygenase (biliverdin-IX-beta and delta-forming): LGH83_09475.
  3-Phospho-D-glycerate <=> 3-Phospho-D-glyceroyl phosphate. ATP + 3-Phospho-D-glycerate <=> ADP + 3-Phospho-D-glyceroyl phosphate (R01512, EC 2.7.2.3). Catalysed by phosphoglycerate kinase: LGH83_11515.
  3-Phospho-D-glycerate <=> 3-Phosphonooxypyruvate. 3-Phospho-D-glycerate + NAD+ <=> 3-Phosphonooxypyruvate + NADH + H+ (R01513, EC 1.1.1.95). Catalysed by D-3-phosphoglycerate dehydrogenase / 2-oxoglutarate reductase: serA (LGH83_05730), LGH83_10255.
  L-Serine <=> Pyruvate. L-Serine <=> Pyruvate + Ammonia (R00220, EC 4.3.1.19). Catalysed by threonine dehydratase: LGH83_09875, ilvA (LGH83_19550).
  L-Serine <=> O-Phospho-L-serine. O-Phospho-L-serine + H2O <=> L-Serine + Orthophosphate (R00582, EC 3.1.3.3). Catalysed by phosphoserine phosphatase: serB (LGH83_09630); phosphoserine phosphatase: LGH83_13670.
  O-Phospho-L-serine <=> 3-Phosphonooxypyruvate. O-Phospho-L-serine + 2-Oxoglutarate <=> 3-Phosphonooxypyruvate + L-Glutamate (R04173, EC 2.6.1.52). Catalysed by phosphoserine aminotransferase: LGH83_05725.
  L-Cystathionine <=> L-Homocysteine. L-Cystathionine + H2O <=> L-Homocysteine + Ammonia + Pyruvate (R01286, EC 4.4.1.13). Catalysed by cysteine-S-conjugate beta-lyase: metC (LGH83_02540).
  L-Homocysteine <=> L-Methionine. 5-Methyltetrahydrofolate + L-Homocysteine <=> Tetrahydrofolate + L-Methionine (R00946, EC 2.1.1.13). Catalysed by 5-methyltetrahydrofolate--homocysteine methyltransferase: metH (LGH83_16425).
  2-(2'-Methylthio)ethylmalic acid <=> 3-(2'-Methylthio)ethylmalic acid (R08620, EC 4.2.1.170). Catalysed by 3-isopropylmalate/(R)-2-methylmalate dehydratase large subunit: leuC.
  2-Oxo-5-methylthiopentanoic acid <=> Homomethionine. 2-Oxo-5-methylthiopentanoic acid + L-Amino acid <=> Homomethionine + 2-Oxo acid (R08622, EC 2.6.1.-). Catalysed by branched-chain amino acid aminotransferase: LGH83_14540, LGH83_15760.
  D-Glycerate <=> 2-Phospho-D-glycerate. D-Glycerate + ATP <=> 2-Phospho-D-glycerate + ADP (R08572, EC 2.7.1.165). Catalysed by glycerate 2-kinase: LGH83_08205.
  2-Phospho-D-glycerate <=> Phosphoenolpyruvate. 2-Phospho-D-glycerate <=> Phosphoenolpyruvate + H2O (R00658, EC 4.2.1.11). Catalysed by enolase 1/2/3: eno (LGH83_03750).
  2-Phospho-D-glycerate <=> 3-Phospho-D-glycerate (R01518, EC 5.4.2.12). Catalysed by 2,3-bisphosphoglycerate-independent phosphoglycerate mutase: gpmI (LGH83_09865).
  Ammonia <=> L-Glutamine. L-Glutamine + H2O <=> L-Glutamate + Ammonia (R00256, EC 3.5.1.2, 6.3.5.5). Catalysed by carbamoyl-phosphate synthase large subunit: carB; carbamoyl-phosphate synthase small subunit: carA; phosphoribosylformylglycinamidine synthase subunit PurQ / glutaminase: purQ (LGH83_18580).
  L-Proline <=> (S)-1-Pyrroline-5-carboxylate. L-Proline + NAD+ <=> (S)-1-Pyrroline-5-carboxylate + NADH + H+ (R01248, EC 1.5.1.2). Catalysed by pyrroline-5-carboxylate reductase: proC (LGH83_15170).
  L-Proline <=> (S)-1-Pyrroline-5-carboxylate. L-Proline + NADP+ <=> (S)-1-Pyrroline-5-carboxylate + NADPH + H+ (R01251, EC 1.5.1.2). Catalysed by pyrroline-5-carboxylate reductase: proC.
  L-Proline <=> (S)-1-Pyrroline-5-carboxylate. L-Proline + Quinone <=> (S)-1-Pyrroline-5-carboxylate + Hydroquinone (R01253, EC 1.5.5.2). Catalysed by RHH-type transcriptional regulator, proline utilization regulon repressor / proline dehydrogenase / delta 1-pyrroline-5-carboxylate dehydrogenase: putA (LGH83_16515).
  ATP + Glycerol <=> ADP + sn-Glycerol 3-phosphate (R00847, EC 2.7.1.30). Catalysed by glycerol kinase: glpK (LGH83_12525), LGH83_19005.
  Links D-Glyceraldehyde and D-Glycerate. D-Glyceraldehyde + NAD+ + H2O <=> D-Glycerate + NADH + H+ (R01752, EC 1.2.1.3). Catalysed by aldehyde dehydrogenase (NAD+): LGH83_11810, LGH83_14420.
  CDP-diacylglycerol <=> Phosphatidylserine. CDP-diacylglycerol + L-Serine <=> CMP + Phosphatidylserine (R01800, EC 2.7.8.8). Catalysed by CDP-diacylglycerol---serine O-phosphatidyltransferase: LGH83_03295.
  Phosphatidylserine <=> Phosphatidylethanolamine. Phosphatidylserine <=> Phosphatidylethanolamine + CO2 (R02055, EC 4.1.1.65). Catalysed by phosphatidylserine decarboxylase: LGH83_03305.
  Phosphatidate <=> CDP-diacylglycerol. CTP + Phosphatidate <=> Diphosphate + CDP-diacylglycerol (R01799, EC 2.7.7.41). Catalysed by phosphatidate cytidylyltransferase: LGH83_04145.
  Phosphatidate <=> 1-Acyl-sn-glycerol 3-phosphate. Phosphatidate + CoA <=> 1-Acyl-sn-glycerol 3-phosphate + Acyl-CoA (R02241, EC 2.3.1.51). Catalysed by 1-acyl-sn-glycerol-3-phosphate acyltransferase: LGH83_12255.
  Phosphatidylcholine <=> 1,2-Diacyl-sn-glycerol. Phosphatidylcholine + H2O <=> 1,2-Diacyl-sn-glycerol + Choline phosphate (R01312, EC 3.1.4.3). Catalysed by phospholipase C: LGH83_16570.
  Phosphatidylethanolamine <=> 1,2-Diacyl-sn-glycerol. Phosphatidylethanolamine + H2O <=> 1,2-Diacyl-sn-glycerol + Ethanolamine phosphate (R02052, EC 3.1.4.3). Catalysed by phospholipase C: LGH83_16570.
  Phosphatidylethanolamine <=> Phosphatidyl-N-methylethanolamine. S-Adenosyl-L-methionine + Phosphatidylethanolamine <=> S-Adenosyl-L-homocysteine + Phosphatidyl-N-methylethanolamine (R02056, EC 2.1.1.17). Catalysed by phosphatidylethanolamine/phosphatidyl-N-methylethanolamine N-methyltransferase: LGH83_13780.
  Phosphatidyl-N-methylethanolamine <=> Phosphatidyl-N-dimethylethanolamine. S-Adenosyl-L-methionine + Phosphatidyl-N-methylethanolamine <=> S-Adenosyl-L-homocysteine + Phosphatidyl-N-dimethylethanolamine (R03424, EC 2.1.1.71). Catalysed by phosphatidylethanolamine/phosphatidyl-N-methylethanolamine N-methyltransferase: LGH83_13780.
  Phosphatidyl-N-dimethylethanolamine <=> Phosphatidylcholine. S-Adenosyl-L-methionine + Phosphatidyl-N-dimethylethanolamine <=> S-Adenosyl-L-homocysteine + Phosphatidylcholine (R01320, EC 2.1.1.71). Catalysed by phosphatidylethanolamine/phosphatidyl-N-methylethanolamine N-methyltransferase: LGH83_13780.
  ADP <=> ATP. ATP + NDP <=> ADP + Nucleoside triphosphate (R00331, EC 2.7.4.6). Catalysed by nucleoside-diphosphate kinase: ndk (LGH83_03005).
  L-Glutamate 5-semialdehyde <=> L-Glutamyl 5-phosphate. L-Glutamate 5-semialdehyde + Orthophosphate + NADP+ <=> L-Glutamyl 5-phosphate + NADPH + H+ (R03313, EC 1.2.1.41). Catalysed by glutamate-5-semialdehyde dehydrogenase: LGH83_15790.
  N-Acetyl-L-glutamate 5-semialdehyde <=> N-Acetyl-L-glutamate 5-phosphate. N-Acetyl-L-glutamate 5-semialdehyde + Orthophosphate + NADP+ <=> N-Acetyl-L-glutamate 5-phosphate + NADPH + H+ (R03443, EC 1.2.1.38). Catalysed by N-acetyl-gamma-glutamyl-phosphate reductase: argC (LGH83_02170).
